Cardiolipin Biosynthesis CL(a-13:0/a-17:0/a-25:0/i-12:0)[rac] (SMP0546052)

Organism: Bos taurus
Category: Metabolite Pathway / Metabolic
Propagated by homology from SMP0366262

Summary:
Cardiolipin (CL) is an important component of the inner mitochondrial membrane where it constitutes about 20% of the total lipid composition. It is essential for the optimal function of numerous enzymes that are involved in mitochondrial energy metabolism (Wikipedia). Cardiolipin biosynthesis occurs mainly in the mitochondria, but there also exists an alternative synthesis route for CDP-diacylglycerol that takes place in the endoplasmic reticulum. This second route may supplement this pathway. All membrane-localized enzymes are coloured dark green in the image. First, dihydroxyacetone phosphate (or glycerone phosphate) from glycolysis is used by the cytosolic enzyme glycerol-3-phosphate dehydrogenase [NAD(+)] to synthesize sn-glycerol 3-phosphate. Second, the mitochondrial outer membrane enzyme glycerol-3-phosphate acyltransferase esterifies an acyl-group to the sn-1 position of sn-glycerol 3-phosphate to form 1-acyl-sn-glycerol 3-phosphate (lysophosphatidic acid or LPA). Third, the enzyme 1-acyl-sn-glycerol-3-phosphate acyltransferase converts LPA into phosphatidic acid (PA or 1,2-diacyl-sn-glycerol 3-phosphate) by esterifying an acyl-group to the sn-2 position of the glycerol backbone. PA is then transferred to the inner mitochondrial membrane to continue cardiolipin synthesis. Fourth, magnesium-dependent phosphatidate cytidylyltransferase catalyzes the conversion of PA into CDP-diacylglycerol. Fifth, CDP-diacylglycerol--glycerol-3-phosphate 3-phosphatidyltransferase synthesizes phosphatidylglycerophosphate (PGP). Sixth, phosphatidylglycerophosphatase and protein-tyrosine phosphatase dephosphorylates PGP to form phosphatidylglycerol (PG). Last, cardiolipin synthase catalyzes the synthesis of cardiolipin by transferring a phosphatidyl group from a second CDP-diacylglycerol to PG. It requires a divalent metal cation cofactor.

Proteins:
Glycerol-3-phosphate dehydrogenase [NAD(+)], cytoplasmic (GPD1, Q5EA88); Glycerol-3-phosphate dehydrogenase [NAD(+)], cytoplasmic (GPD1, Q2HJE6); Phosphatidate cytidylyltransferase 2 (CDS2, A0JNC1); CDP-diacylglycerol--glycerol-3-phosphate 3-phosphatidyltransferase, mitochondrial (PGS1, Q2KJ28); Glycerol-3-phosphate acyltransferase; 1-Acyl-sn-glycerol-3-phosphate acyltransferase epsilon; Phosphatidylglycerophosphatase and protein-tyrosine phosphatase 1; Cardiolipin synthase

Genes in the diagram:
GPAM, AGPAT4, PTPMT1, CRLS1

Metabolites:
Anteisoheptadecanoyl-CoA; Anteisotridecanoyl-CoA; CDP-DG(a-13:0/a-17:0); CDP-DG(a-25:0/i-12:0); Coenzyme A; Cytidine monophosphate; Cytidine triphosphate; Dihydroxyacetone phosphate; Glycerol 3-phosphate; Hydrogen Ion; LysoPA(a-13:0/0:0); NAD; NADH; PA(a-13:0/a-17:0); PG(16:0/16:0); PGP(a-13:0/a-17:0); Phosphate; Pyrophosphate; Water

Reactions among these elements:
1. Dihydroxyacetone phosphate + NADH => Glycerol 3-phosphate + NAD; catalysed by Glycerol-3-phosphate dehydrogenase [NAD(+)], cytoplasmic (GPD1)
2. Anteisotridecanoyl-CoA + Glycerol 3-phosphate => Coenzyme A + LysoPA(a-13:0/0:0); catalysed by Glycerol-3-phosphate acyltransferase
3. LysoPA(a-13:0/0:0) + Anteisoheptadecanoyl-CoA => PA(a-13:0/a-17:0) + Coenzyme A; catalysed by 1-Acyl-sn-glycerol-3-phosphate acyltransferase epsilon
4. Cytidine triphosphate + PA(a-13:0/a-17:0) => Pyrophosphate + CDP-DG(a-13:0/a-17:0); catalysed by Phosphatidate cytidylyltransferase 2
5. CDP-DG(a-13:0/a-17:0) + Glycerol 3-phosphate => PGP(a-13:0/a-17:0) + Cytidine monophosphate; catalysed by CDP-diacylglycerol--glycerol-3-phosphate 3-phosphatidyltransferase, mitochondrial

References:
PMID 16305752, PMID 16276094, PMID 19393038